One subsystem of AGORA2 Acinetobacter haemolyticus TG19599, a genome-scale metabolic model of Acinetobacter haemolyticus TG19599, version 2.01: 6 reactions and 1 gene.

reaction | equation | compartment | EC | gene rule | PMID
Glycerone Phosphate Phosphohydrolase (Fostamatinib), periplasmatic | O2 [periplasm] + R788 (Fostamatinib) [periplasm] → CO2 [periplasm] + H+ [cytosol] + phosphate [cytosol] + R406 [periplasm] | several | - | - | -
Chloramphenicol Microbiota nitroreduction | Chloramphenicol + H+ + NADPH ⇌ H2O + NADP+ + Nitrosochloramphenicol | cytosol | - | 1221297.3.2677.peg | -
Clonazepam Microbiota nitroreduction | Clonazepam + 3 H+ + 3 NADPH ⇌ 7-Aminoclonazepam + 2 H2O + 3 NADP+ | cytosol | - | 1221297.3.2677.peg | -
H+/K+ Gastric/Non-Gastric P-ATPase And ABC ATPase, periplasmatic | ATP [cytosol] + H2O [cytosol] + potassium [periplasm] → ADP [cytosol] + H+ [periplasm] + potassium [cytosol] + phosphate [cytosol] | several | 3.6.3.10, 3.6.3.12 | - | -
Nitrazepam Microbiota nitroreduction | 3 H+ + 3 NADPH + Nitrazepam, Benzalin, Neozepam ⇌ 7-Amino Nitrozepam + 2 H2O + 3 NADP+ | cytosol | - | 1221297.3.2677.peg | -
NAD(P) transhydrogenase, periplasmatic | 2 H+ [periplasm] + NADH [cytosol] + NADP+ [cytosol] → 2 H+ [cytosol] + NAD+ [cytosol] + NADPH [cytosol] | several | 1.6.1.1 | - | -

Subsystem: Drug metabolism